One subsystem of SRR9220267.asm1 (Gibbons-Lab/2021_microbiome_course_data), a genome-scale metabolic model of an organism or community that the file does not name: 282 reactions and 12 genes (part 2 of 2).
The model file names no subsystems; reactions are grouped by the subsystem or pathway that their identifiers have in BiGG, VMH, KEGG or MetaCyc, so a group may be only a fragment of its pathway.

141. Glycerol-2-phosphate transport via diffusion (extracellular to periplasm)
   Glycerol 2-phosphate [extracellular space] <-> Glycerol 2-phosphate [periplasm]
   Genes: k141_152_68 or k141_153_25 or k141_23_21 or k141_240_20 or k141_263_1
   MetaNetX MNXR100319

142. Glycerol-3-phosphate transport via diffusion (extracellular to periplasm)
   Glycerol 3-phosphate [extracellular space] <-> Glycerol 3-phosphate [periplasm]
   Genes: k141_152_68 or k141_153_25 or k141_23_21 or k141_240_20 or k141_263_1
   Rhea 34967, 34968; MetaNetX MNXR100308

143. D-glycerate transport via diffusion (extracellular to periplasm)
   (R)-Glycerate [extracellular space] <-> (R)-Glycerate [periplasm]
   Genes: k141_152_68 or k141_153_25 or k141_23_21 or k141_240_20 or k141_263_1
   MetaNetX MNXR100323

144. Glycolate transport via diffusion (extracellular to periplasm)
   Glycolate [extracellular space] <-> Glycolate [periplasm]
   Genes: k141_152_68 or k141_153_25 or k141_23_21 or k141_240_20 or k141_263_1
   Rhea 29447, 29448; MetaNetX MNXR100333

145. Glycerol transport via diffusion (extracellular to periplasm)
   Glycerol [extracellular space] <-> Glycerol [periplasm]
   Genes: k141_152_68 or k141_153_25 or k141_23_21 or k141_240_20 or k141_263_1
   Rhea 29675, 29676; MetaNetX MNXR100343

146. Glycine transport via diffusion (extracellular to periplasm)
   Glycine [extracellular space] <-> Glycine [periplasm]
   Genes: k141_152_68 or k141_153_25 or k141_23_21 or k141_240_20 or k141_263_1
   MetaNetX MNXR100371

147. GMP transport via diffusion (extracellular to periplasm)
   GMP [extracellular space] <-> GMP [periplasm]
   Genes: k141_152_68 or k141_153_25 or k141_23_21 or k141_240_20 or k141_263_1
   MetaNetX MNXR100386

148. Guanosine transport via diffusion (extracellular to periplasm)
   Guanosine [extracellular space] <-> Guanosine [periplasm]
   Genes: k141_152_68 or k141_153_25 or k141_23_21 or k141_240_20 or k141_263_1
   MetaNetX MNXR100433

149. Glutathione transport via diffusion (extracellular to periplasm)
   Reduced glutathione [extracellular space] <-> Reduced glutathione [periplasm]
   Genes: k141_152_68 or k141_153_25 or k141_23_21 or k141_240_20 or k141_263_1
   MetaNetX MNXR100449

150. GTP transport via diffusion (extracellular to periplasm)
   GTP [extracellular space] <-> GTP [periplasm]
   Genes: k141_152_68 or k141_153_25 or k141_23_21 or k141_240_20 or k141_263_1
   MetaNetX MNXR100462

151. Hydrogen peroxide transport via diffusion (external)
   Hydrogen peroxide [extracellular space] <-> Hydrogen peroxide [periplasm]
   Genes: k141_152_68 or k141_153_25 or k141_23_21 or k141_240_20 or k141_263_1 (can also be spontaneous)
   MetaNetX MNXR98640

152. H2O transport via diffusion (extracellular to periplasm)
   H2O [extracellular space] <-> H2O [periplasm]
   Genes: k141_152_68 or k141_153_25 or k141_23_21 or k141_240_20 or k141_243_169 or k141_263_1 or k141_268_65 (can also be spontaneous)
   Rhea 29667, 29668; MetaNetX MNXR98641

153. H2s transport via diffusion (extracellular to periplasm)
   Hydrogen sulfide [extracellular space] <-> Hydrogen sulfide [periplasm]
   Genes: k141_152_68 or k141_153_25 or k141_23_21 or k141_240_20 or k141_263_1
   MetaNetX MNXR100494

154. Hydrogen transport via diffusion (extracellular to periplasm)
   Hydrogen [extracellular space] <-> Hydrogen [periplasm]
   Genes: k141_152_68 or k141_153_25 or k141_23_21 or k141_240_20 or k141_263_1 or (k141_153_96 and k141_243_154)
   MetaNetX MNXR100495

155. 3-hydroxycinnamic acid transport via diffusion (extracellular to periplasm)
   3-hydroxycinnamic acid [extracellular space] <-> 3-hydroxycinnamic acid [periplasm]
   Genes: k141_152_68 or k141_153_25 or k141_23_21 or k141_240_20 or k141_263_1
   MetaNetX MNXR100571

156. Mercury (Hg+2) transport via diffusion (extracellular to periplasm)
   Mercury charged 2 [extracellular space] <-> Mercury charged 2 [periplasm]
   Genes: k141_152_68 or k141_153_25 or k141_23_21 or k141_240_20 or k141_263_1
   Rhea 32815, 32816; MetaNetX MNXR100625

157. L-histidine transport via diffusion (extracellular to periplasm)
   L-Histidine [extracellular space] <-> L-Histidine [periplasm]
   Genes: k141_152_68 or k141_153_25 or k141_23_21 or k141_240_20 or k141_263_1
   MetaNetX MNXR100649

158. L-homoserine transport via diffusion (extracellular to periplasm)
   L-Homoserine [extracellular space] <-> L-Homoserine [periplasm]
   Genes: k141_152_68 or k141_153_25 or k141_23_21 or k141_240_20 or k141_263_1
   MetaNetX MNXR100678

159. 3-(3-hydroxyphenyl)propionate transport via diffusion (extracellular to periplasm)
   3-(3-hydroxy-phenyl)propionate [extracellular space] <-> 3-(3-hydroxy-phenyl)propionate [periplasm]
   Genes: k141_152_68 or k141_153_25 or k141_23_21 or k141_240_20 or k141_263_1
   MetaNetX MNXR100697

160. Hexanoate transport via diffusion (extracellular to periplasm)
   Hexanoate (n-C6:0) [extracellular space] <-> Hexanoate (n-C6:0) [periplasm]
   Genes: k141_152_68 or k141_153_25 or k141_23_21 or k141_240_20 or k141_263_1
   MetaNetX MNXR100750

161. Hypoxanthine transport via diffusion (extracellular to periplasm)
   Hypoxanthine [extracellular space] <-> Hypoxanthine [periplasm]
   Genes: k141_152_68 or k141_153_25 or k141_23_21 or k141_240_20 or k141_263_1
   MetaNetX MNXR100749

162. Proton transport via diffusion (extracellular to periplasm)
   H+ [extracellular space] <-> H+ [periplasm]
   Genes: k141_152_68 or k141_153_25 or k141_23_21 or k141_240_20 or k141_263_1
   Rhea 34979, 34980; MetaNetX MNXR100765

163. Citrate transport via diffusion extracellular to periplasm
   Isocitrate [extracellular space] <-> Isocitrate [periplasm]
   Genes: k141_153_25 or k141_23_21 or k141_240_20 or k141_263_1
   MetaNetX MNXR100788

164. L-idonate transport via diffusion (extracellular to periplasm)
   L-Idonate [extracellular space] <-> L-Idonate [periplasm]
   Genes: k141_152_68 or k141_153_25 or k141_23_21 or k141_240_20 or k141_263_1
   MetaNetX MNXR100804

165. L-isoleucine transport via diffusion (extracellular to periplasm)
   L-Isoleucine [extracellular space] <-> L-Isoleucine [periplasm]
   Genes: k141_152_68 or k141_153_25 or k141_23_21 or k141_240_20 or k141_263_1
   MetaNetX MNXR100824

166. IMP transport via diffusion (extracellular to periplasm)
   IMP [extracellular space] <-> IMP [periplasm]
   Genes: k141_152_68 or k141_153_25 or k141_23_21 or k141_240_20 or k141_263_1
   MetaNetX MNXR100831

167. Indole transport via diffusion (extracellular to periplasm)
   Indole [extracellular space] <-> Indole [periplasm]
   Genes: k141_152_68 or k141_153_25 or k141_23_21 or k141_240_20 or k141_263_1
   MetaNetX MNXR100836

168. Inositol transport via diffusion (extracellular to periplasm)
   Myo-Inositol [extracellular space] <-> Myo-Inositol [periplasm]
   Genes: k141_152_68 or k141_153_25 or k141_23_21 or k141_240_20 or k141_263_1
   Rhea 32867, 32868; MetaNetX MNXR100848

169. Isethionate transport via diffusion (extracellular to periplasm)
   Isethionic acid [extracellular space] <-> Isethionic acid [periplasm]
   Genes: k141_152_68 or k141_153_25 or k141_23_21 or k141_240_20 or k141_263_1
   MetaNetX MNXR100881

170. Potassium transport via diffusion (extracellular to periplasm)
   Potassium [extracellular space] <-> Potassium [periplasm]
   Genes: k141_152_68 or k141_153_25 or k141_23_21 or k141_240_20 or k141_263_1
   Rhea 29463, 29464; MetaNetX MNXR100950

171. L-alanyl-D-glutamate transport via diffusion (extracellular to periplasm)
   L-alanine-D-glutamate [extracellular space] <-> L-alanine-D-glutamate [periplasm]
   Genes: k141_153_25 or k141_23_21 or k141_240_20 or k141_263_1
   Rhea 35127, 35128; MetaNetX MNXR101003

172. L-alanyl-L-glutamate transport via diffusion (extracellular to periplasm)
   L-alanine-L-glutamate [extracellular space] <-> L-alanine-L-glutamate [periplasm]
   Genes: k141_153_25 or k141_23_21 or k141_240_20 or k141_263_1
   Rhea 35135, 35136; MetaNetX MNXR101005

173. Lactose transport via diffusion (extracellular to periplasm)
   Lactose [extracellular space] <-> Lactose [periplasm]
   Genes: k141_152_68 or k141_153_25 or k141_23_21 or k141_240_20 or k141_263_1
   MetaNetX MNXR101027

174. L-leucine transport via diffusion (extracellular to periplasm)
   L-Leucine [extracellular space] <-> L-Leucine [periplasm]
   Genes: k141_152_68 or k141_153_25 or k141_23_21 or k141_240_20 or k141_263_1
   MetaNetX MNXR101057

175. Lipoate transport via diffusion (extracellular to periplasm)
   Lipoate [extracellular space] <-> Lipoate [periplasm]
   Genes: k141_153_25 or k141_23_21 or k141_240_20 or k141_263_1
   Rhea 29755, 29756; MetaNetX MNXR101092

176. L-lysine transport via diffusion (extracellular to periplasm)
   L-Lysine [extracellular space] <-> L-Lysine [periplasm]
   Genes: k141_152_68 or k141_153_25 or k141_23_21 or k141_240_20 or k141_263_1
   MetaNetX MNXR101269

177. L-Lyxose transport via diffusion (extracellular to periplasm)
   L-Lyxose [extracellular space] <-> L-Lyxose [periplasm]
   Genes: k141_152_68 or k141_153_25 or k141_23_21 or k141_240_20 or k141_263_1
   MetaNetX MNXR101272

178. L-lactate transport via diffusion (extracellular to periplasm)
   L-Lactate [extracellular space] <-> L-Lactate [periplasm]
   Genes: k141_152_68 or k141_153_25 or k141_23_21 or k141_240_20 or k141_263_1
   Rhea 34987, 34988; MetaNetX MNXR100999

179. D-Malate transport via diffusion (extracellular to periplasm)
   D-Malate [extracellular space] <-> D-Malate [periplasm]
   Genes: k141_152_68 or k141_153_25 or k141_23_21 or k141_240_20 or k141_263_1
   MetaNetX MNXR101341

180. Malate transport via diffusion (extracellular to periplasm)
   L-Malate [extracellular space] <-> L-Malate [periplasm]
   Genes: k141_152_68 or k141_153_25 or k141_23_21 or k141_240_20 or k141_263_1
   MetaNetX MNXR101367

181. Mannose 6-phosphate transport via diffusion (extracellular to periplasm)
   D-Mannose 6-phosphate [extracellular space] <-> D-Mannose 6-phosphate [periplasm]
   Genes: k141_152_68 or k141_153_25 or k141_23_21 or k141_240_20 or k141_263_1
   MetaNetX MNXR101385

182. 2-O-alpha-mannosyl-D-glycerate transport via diffusion (extracellular to periplasm)
   2(alpha-D-Mannosyl)-D-glycerate [extracellular space] <-> 2(alpha-D-Mannosyl)-D-glycerate [periplasm]
   Genes: k141_152_68 or k141_153_25 or k141_23_21 or k141_240_20 or k141_263_1
   MetaNetX MNXR101395

183. D-mannose transport via diffusion (extracellular to periplasm)
   D-Mannose [extracellular space] <-> D-Mannose [periplasm]
   Genes: k141_152_68 or k141_153_25 or k141_23_21 or k141_240_20 or k141_263_1
   MetaNetX MNXR101402

184. Melibiose transport via diffusion (extracellular to periplasm)
   Melibiose [extracellular space] <-> Melibiose [periplasm]
   Genes: k141_152_68 or k141_153_25 or k141_23_21 or k141_240_20 or k141_263_1
   MetaNetX MNXR138589

185. Methanol transport via diffusion (extracellular to periplasm)
   Methanol [extracellular space] <-> Methanol [periplasm]
   Genes: k141_153_25 or k141_23_21 or k141_240_20 or k141_263_1 (can also be spontaneous)
   Rhea 34871, 34872; MetaNetX MNXR101464

186. D-methionine transport via diffusion (extracellular to periplasm)
   D-Methionine [extracellular space] <-> D-Methionine [periplasm]
   Genes: k141_152_68 or k141_153_25 or k141_23_21 or k141_240_20 or k141_263_1
   Rhea 34911, 34912; MetaNetX MNXR101473

187. L-methionine S-oxide diffusion (extracellular)
   L-Methionine Sulfoxide [extracellular space] <-> L-Methionine Sulfoxide [periplasm]
   Genes: k141_152_68 or k141_153_25 or k141_23_21 or k141_240_20 or k141_263_1
   MetaNetX MNXR101483

188. L-methionine R-oxide diffusion (extracellular)
   L-methionine-R-sulfoxide [extracellular space] <-> L-methionine-R-sulfoxide [periplasm]
   Genes: k141_152_68 or k141_153_25 or k141_23_21 or k141_240_20 or k141_263_1
   MetaNetX MNXR138593

189. L-methionine transport via diffusion (extracellular to periplasm)
   L-Methionine [extracellular space] <-> L-Methionine [periplasm]
   Genes: k141_152_68 or k141_153_25 or k141_23_21 or k141_240_20 or k141_263_1
   MetaNetX MNXR101493

190. Magnesium (Mg+2) transport via diffusion (extracellular to periplasm)
   Magnesium [extracellular space] <-> Magnesium [periplasm]
   Genes: k141_152_68 or k141_153_25 or k141_23_21 or k141_240_20 or k141_263_1
   Rhea 29827, 29828; MetaNetX MNXR101507

191. S-methyl-L-methionine transport via diffusion (extracellular to periplasm)
   S-Methyl-L-methionine [extracellular space] <-> S-Methyl-L-methionine [periplasm]
   Genes: k141_152_68 or k141_153_25 or k141_23_21 or k141_240_20 or k141_263_1
   MetaNetX MNXR101659

192. Mannitol transport via diffusion (extracellular to periplasm)
   D-Mannitol [extracellular space] <-> D-Mannitol [periplasm]
   Genes: k141_152_68 or k141_153_25 or k141_23_21 or k141_240_20 or k141_263_1
   MetaNetX MNXR101678

193. Manganese (Mn+2) transport via diffusion (extracellular to periplasm)
   Manganese [extracellular space] <-> Manganese [periplasm]
   Genes: k141_152_68 or k141_153_25 or k141_23_21 or k141_240_20 or k141_263_1
   Rhea 28699, 28700; MetaNetX MNXR101670

194. Molybdate transport via diffusion (extracellular to periplasm)
   Molybdate [extracellular space] <-> Molybdate [periplasm]
   Genes: k141_152_68 or k141_153_25 or k141_23_21 or k141_240_20 or k141_263_1
   Rhea 34907, 34908; MetaNetX MNXR101690

195. Methanesulfonate transport via diffusion (extracellular to periplasm)
   Methanesulfonate [extracellular space] <-> Methanesulfonate [periplasm]
   Genes: k141_152_68 or k141_153_25 or k141_23_21 or k141_240_20 or k141_263_1
   MetaNetX MNXR101742

196. Nitrious oxide transport via diffusion (extracellular to periplasm)
   Nitrous oxide [extracellular space] <-> Nitrous oxide [periplasm]
   Genes: k141_152_68 or k141_153_25 or k141_23_21 or k141_240_20 or k141_263_1
   MetaNetX MNXR101797

197. Nicotinic acid transport via diffusion (extracellular to periplasm)
   Nicotinate [extracellular space] <-> Nicotinate [periplasm]
   Genes: k141_152_68 or k141_153_25 or k141_23_21 or k141_240_20 or k141_263_1
   MetaNetX MNXR101808

198. Sodium transport via diffusion (extracellular to periplasm)
   Sodium [extracellular space] <-> Sodium [periplasm]
   Genes: k141_152_68 or k141_153_25 or k141_23_21 or k141_240_20 or k141_263_1
   Rhea 34963, 34964; MetaNetX MNXR101804

199. Ammonia transport via diffusion (extracellular to periplasm)
   Ammonium [extracellular space] <-> Ammonium [periplasm]
   Genes: k141_152_68 or k141_153_25 or k141_23_21 or k141_240_20 or k141_263_1 (can also be spontaneous)
   Rhea 28747, 28748; MetaNetX MNXR101950

200. Nickel transport via diffusion (extracellular to periplasm)
   Nickel [extracellular space] <-> Nickel [periplasm]
   Genes: k141_152_68 or k141_153_25 or k141_23_21 or k141_240_20 or k141_263_1
   Rhea 29831, 29832; MetaNetX MNXR101958

201. NMN transport via diffusion (extracellular to periplasm)
   NMN [extracellular space] <-> NMN [periplasm]
   Genes: k141_152_68 or k141_153_25 or k141_23_21 or k141_240_20 or k141_263_1
   Rhea 28482, 28483; MetaNetX MNXR101972

202. Nitrite transport via diffusion (extracellular to periplasm)
   Nitrite [extracellular space] <-> Nitrite [periplasm]
   Genes: k141_152_68 or k141_153_25 or k141_23_21 or k141_240_20 or k141_263_1
   Rhea 28983, 28984; MetaNetX MNXR101912

203. Nitrate transport via diffusion (extracellular to periplasm)
   Nitrate [extracellular space] <-> Nitrate [periplasm]
   Genes: k141_152_68 or k141_153_25 or k141_23_21 or k141_240_20 or k141_263_1
   Rhea 34923, 34924; MetaNetX MNXR101992

204. Nitric oxide transport via diffusion (extracellular to periplasm)
   Nitric oxide [extracellular space] <-> Nitric oxide [periplasm]
   Genes: k141_152_68 or k141_153_25 or k141_23_21 or k141_240_20 or k141_263_1
   MetaNetX MNXR101998

205. Superoxide anion transport via diffusion (extracellular to periplasm)
   Superoxide anion [extracellular space] <-> Superoxide anion [periplasm]
   Genes: k141_152_68 or k141_153_25 or k141_23_21 or k141_240_20 or k141_263_1
   MetaNetX MNXR102089

206. Oxygen transport via diffusion (extracellular to periplasm)
   O2 [extracellular space] <-> O2 [periplasm]
   Genes: k141_152_68 or k141_153_25 or k141_23_21 or k141_240_20 or k141_263_1 (can also be spontaneous)
   MetaNetX MNXR102090

207. Oxaloacetate transport via diffusion extracellular to periplasm, EC 5.3.2.2
   Oxaloacetate [extracellular space] <-> Oxaloacetate [periplasm]
   Genes: k141_153_25 or k141_23_21 or k141_240_20 or k141_263_1
   MetaNetX MNXR102100

208. Octanoate transport via diffusion (extracellular to periplasm)
   Octanoate (n-C8:0) [extracellular space] <-> Octanoate (n-C8:0) [periplasm]
   Genes: k141_152_68 or k141_153_25 or k141_23_21 or k141_240_20 or k141_263_1
   Rhea 29759, 29760; MetaNetX MNXR99126

209. Ornithine transport via diffusion (extracellular to periplasm)
   Ornithine [extracellular space] <-> Ornithine [periplasm]
   Genes: k141_152_68 or k141_153_25 or k141_23_21 or k141_240_20 or k141_263_1
   MetaNetX MNXR102223

210. Orotate transport via diffusion (extracellular to periplasm)
   Orotate [extracellular space] <-> Orotate [periplasm]
   Genes: k141_152_68 or k141_153_25 or k141_23_21 or k141_240_20 or k141_263_1
   MetaNetX MNXR102230

211. Phenethylacetaldehyde transport via diffusion (extracellular to periplasm)
   Phenylacetaldehyde [extracellular space] <-> Phenylacetaldehyde [periplasm]
   Genes: k141_152_68 or k141_153_25 or k141_23_21 or k141_240_20 or k141_263_1
   MetaNetX MNXR102312

212. Phenethylamine transport via diffusion (extracellular to periplasm)
   Phenethylamine [extracellular space] <-> Phenethylamine [periplasm]
   Genes: k141_152_68 or k141_153_25 or k141_23_21 or k141_240_20 or k141_263_1
   Rhea 29743, 29744; MetaNetX MNXR102462

213. Phosphoenolpyruvate transport via diffusion extracellular to periplasm
   Phosphoenolpyruvate [extracellular space] <-> Phosphoenolpyruvate [periplasm]
   Genes: k141_153_25 or k141_23_21 or k141_240_20 or k141_263_1
   MetaNetX MNXR102494

214. L-phenylalanine transport via diffusion (extracellular to periplasm)
   L-Phenylalanine [extracellular space] <-> L-Phenylalanine [periplasm]
   Genes: k141_152_68 or k141_153_25 or k141_23_21 or k141_240_20 or k141_263_1
   Rhea 27950, 27951; MetaNetX MNXR102637

215. Phosphate transport via diffusion (extracellular to periplasm)
   Phosphate [extracellular space] <-> Phosphate [periplasm]
   Genes: k141_152_68 or k141_153_25 or k141_23_21 or k141_240_20 or k141_263_1
   Rhea 32823, 32824; MetaNetX MNXR102871

216. Pantothenate transport via diffusion (extracellular to periplasm)
   (R)-Pantothenate [extracellular space] <-> (R)-Pantothenate [periplasm]
   Genes: k141_152_68 or k141_153_25 or k141_23_21 or k141_240_20 or k141_263_1
   Rhea 34975, 34976; MetaNetX MNXR103051

217. Propanal transport via diffusion (extracellular to periplasm)
   Propanal [extracellular space] <-> Propanal [periplasm]
   Genes: k141_152_68 or k141_153_25 or k141_23_21 or k141_240_20 or k141_263_1
   MetaNetX MNXR103071

218. Propionate transport via diffusion
   Propionate (n-C3:0) [extracellular space] <-> Propionate (n-C3:0) [periplasm]
   Genes: k141_152_68 or k141_153_25 or k141_23_21 or k141_240_20 or k141_263_1
   MetaNetX MNXR103094

219. 3-phenylpropionate transport via diffusion (extracellular to periplasm)
   Phenylpropanoate [extracellular space] <-> Phenylpropanoate [periplasm]
   Genes: k141_152_68 or k141_153_25 or k141_23_21 or k141_240_20 or k141_263_1
   Rhea 29747, 29748; MetaNetX MNXR103136

220. Phosphonate transport via diffusion (extracellular to periplasm)
   Phosphonate [extracellular space] <-> Phosphonate [periplasm]
   Genes: k141_152_68 or k141_153_25 or k141_23_21 or k141_240_20 or k141_263_1
   MetaNetX MNXR103151

221. L-Prolinylglycine transport via diffusion (extracellular to periplasm)
   L-Prolinylglycine [extracellular space] <-> L-Prolinylglycine [periplasm]
   Genes: k141_152_68 or k141_153_25 or k141_23_21 or k141_240_20 or k141_263_1
   MetaNetX MNXR103191

222. L-proline transport via diffusion (extracellular to periplasm)
   L-Proline [extracellular space] <-> L-Proline [periplasm]
   Genes: k141_152_68 or k141_153_25 or k141_23_21 or k141_240_20 or k141_263_1
   MetaNetX MNXR103213

223. Phospho-L-serine transport via diffusion (extracellular to periplasm)
   O-Phospho-L-serine [extracellular space] <-> O-Phospho-L-serine [periplasm]
   Genes: k141_152_68 or k141_153_25 or k141_23_21 or k141_240_20 or k141_263_1
   MetaNetX MNXR103246

224. Pseudouridine transport via diffusion (extracellular to periplasm)
   Pseudouridine [extracellular space] <-> Pseudouridine [periplasm]
   Genes: k141_153_25 or k141_23_21 or k141_240_20 or k141_263_1

225. Putrescine transport via diffusion (extracellular to periplasm)
   Putrescine [extracellular space] <-> Putrescine [periplasm]
   Genes: k141_152_68 or k141_153_25 or k141_23_21 or k141_240_20 or k141_263_1
   MetaNetX MNXR103339

226. Pyridoxamine transport via diffusion (extracellular)
   Pyridoxamine [extracellular space] <-> Pyridoxamine [periplasm]
   Genes: k141_153_25 or k141_23_21 or k141_240_20 or k141_263_1
   Rhea 28466, 28467; MetaNetX MNXR103358

227. Pyridoxine transport via diffusion (extracellular)
   Pyridoxine [extracellular space] <-> Pyridoxine [periplasm]
   Genes: k141_153_25 or k141_23_21 or k141_240_20 or k141_263_1
   Rhea 28470, 28471; MetaNetX MNXR103364

228. Pyridoxal transport via diffusion (extracellular)
   Pyridoxal [extracellular space] <-> Pyridoxal [periplasm]
   Genes: k141_153_25 or k141_23_21 or k141_240_20 or k141_263_1
   Rhea 28462, 28463; MetaNetX MNXR103370

229. Pyruvate transport via diffusion (extracellular to periplasm)
   Pyruvate [extracellular space] <-> Pyruvate [periplasm]
   Genes: k141_152_68 or k141_153_25 or k141_23_21 or k141_240_20 or k141_263_1
   MetaNetX MNXR103384

230. Quinate transport via diffusion (extracellular to periplasm)
   Quinate [extracellular space] <-> Quinate [periplasm]
   Genes: k141_153_25 or k141_23_21 or k141_240_20 or k141_263_1
   Rhea 35195, 35196; MetaNetX MNXR103397

231. Ribose 5-phosphate transport via diffusion (extracellular to periplasm)
   Alpha-D-Ribose 5-phosphate [extracellular space] <-> Alpha-D-Ribose 5-phosphate [periplasm]
   Genes: k141_152_68 or k141_153_25 or k141_23_21 or k141_240_20 or k141_263_1
   MetaNetX MNXR103411

232. Raffinose transport transport via diffusion extracellular to periplasm
   Raffinose [extracellular space] <-> Raffinose [periplasm]
   Genes: k141_153_25 or k141_23_21 or k141_240_20 or k141_263_1
   MetaNetX MNXR103418

233. Ribose transport via diffusion (extracellular to periplasm)
   D-Ribose [extracellular space] <-> D-Ribose [periplasm]
   Genes: k141_152_68 or k141_153_25 or k141_23_21 or k141_240_20 or k141_263_1
   MetaNetX MNXR104036

234. L-rhamnose transport via diffusion (extracellular to periplasm)
   L-Rhamnose [extracellular space] <-> L-Rhamnose [periplasm]
   Genes: k141_152_68 or k141_153_25 or k141_23_21 or k141_240_20 or k141_263_1
   Rhea 34995, 34996; MetaNetX MNXR104042

235. D-sorbitol transport via diffusion (extracellular to periplasm)
   D-Sorbitol [extracellular space] <-> D-Sorbitol [periplasm]
   Genes: k141_152_68 or k141_153_25 or k141_23_21 or k141_240_20 or k141_263_1
   MetaNetX MNXR104288

236. Selenate transport via diffusion (extracellular to periplasm)
   Selenate [extracellular space] <-> Selenate [periplasm]
   Genes: k141_153_25 or k141_23_21 or k141_240_20 or k141_263_1
   Rhea 34887, 34888; MetaNetX MNXR104327

237. L-serine transport via diffusion (extracellular to periplasm)
   L-Serine [extracellular space] <-> L-Serine [periplasm]
   Genes: k141_152_68 or k141_153_25 or k141_23_21 or k141_240_20 or k141_263_1
   Rhea 35031, 35032; MetaNetX MNXR104354

238. Shikimate transport via diffusion (extracellular to periplasm)
   Shikimate [extracellular space] <-> Shikimate [periplasm]
   Genes: k141_152_68 or k141_153_25 or k141_23_21 or k141_240_20 or k141_263_1
   MetaNetX MNXR104394

239. Selenite transport via diffusion (extracellular to periplasm)
   Selenite [extracellular space] <-> Selenite [periplasm]
   Genes: k141_153_25 or k141_23_21 or k141_240_20 or k141_263_1
   Rhea 34891, 34892; MetaNetX MNXR104325

240. Sulfite transport via diffusion (extracellular to periplasm)
   Sulfite [extracellular space] <-> Sulfite [periplasm]
   Genes: k141_152_68 or k141_153_25 or k141_23_21 or k141_240_20 or k141_263_1
   MetaNetX MNXR104460

241. Sulfate transport via diffusion (extracellular to periplasm)
   Sulfate [extracellular space] <-> Sulfate [periplasm]
   Genes: k141_152_68 or k141_153_25 or k141_23_21 or k141_240_20 or k141_263_1
   Rhea 34983, 34984; MetaNetX MNXR104469

242. Spermidine transport via diffusion (extracellular to periplasm)
   Spermidine [extracellular space] <-> Spermidine [periplasm]
   Genes: k141_152_68 or k141_153_25 or k141_23_21 or k141_240_20 or k141_263_1
   Rhea 35039, 35040; MetaNetX MNXR104495

243. Succinate transport via diffusion (extracellular to periplasm)
   Succinate [extracellular space] <-> Succinate [periplasm]
   Genes: k141_152_68 or k141_153_25 or k141_23_21 or k141_240_20 or k141_263_1
   MetaNetX MNXR104619

244. Sucrose transport transport via diffusion (extracellular to periplasm)
   Sucrose [extracellular space] <-> Sucrose [periplasm]
   Genes: k141_153_25 or k141_23_21 or k141_240_20 or k141_263_1
   MetaNetX MNXR104641

245. Sucrose transport via permease
   Sucrose [periplasm] -> Sucrose [cytosol]
   Genes: k141_244_2
   MetaNetX MNXR104641

246. Sulfoaceate transport via diffusion (extracellular to periplasm)
   Sulfoacetate [extracellular space] <-> Sulfoacetate [periplasm]
   Genes: k141_152_68 or k141_153_25 or k141_23_21 or k141_240_20 or k141_263_1
   MetaNetX MNXR104646

247. D Tagatose transport via diffusion extracellular to periplasm
   D-Tagatose [extracellular space] <-> D-Tagatose [periplasm]
   Genes: k141_153_25 or k141_23_21 or k141_240_20 or k141_263_1
   MetaNetX MNXR104707

248. D-tartrate transport via diffusion (extracellular to periplasm)
   D-tartrate [extracellular space] <-> D-tartrate [periplasm]
   Genes: k141_153_25 or k141_23_21 or k141_240_20 or k141_263_1
   Rhea 35199, 35200; MetaNetX MNXR104722

249. Tartrate transport via diffusion (extracellular to periplasm)
   L-tartrate [extracellular space] <-> L-tartrate [periplasm]
   Genes: k141_152_68 or k141_153_25 or k141_23_21 or k141_240_20 or k141_263_1
   MetaNetX MNXR104724

250. Taurine transport via diffusion (extracellular to periplasm)
   Taurine [extracellular space] <-> Taurine [periplasm]
   Genes: k141_152_68 or k141_153_25 or k141_23_21 or k141_240_20 or k141_263_1
   MetaNetX MNXR104733

251. Thiocyanate transport via diffusion (extracellular to periplasm)
   Thiocyanate [extracellular space] <-> Thiocyanate [periplasm]
   Genes: k141_152_68 or k141_153_25 or k141_23_21 or k141_240_20 or k141_263_1
   MetaNetX MNXR104749

252. Tetrathionate transport via diffusion extracellular to periplasm
   Tetrathionate [extracellular space] <-> Tetrathionate [periplasm]
   Genes: k141_153_25 or k141_23_21 or k141_240_20 or k141_263_1
   MetaNetX MNXR104796

253. Thymidine transport via diffusion (extracellular to periplasm)
   Thymidine [extracellular space] <-> Thymidine [periplasm]
   Genes: k141_152_68 or k141_153_25 or k141_23_21 or k141_240_20 or k141_263_1
   MetaNetX MNXR104821

254. Thiamine transport via diffusion (extracellular to periplasm)
   Thiamin [extracellular space] <-> Thiamin [periplasm]
   Genes: k141_152_68 or k141_153_25 or k141_23_21 or k141_240_20 or k141_263_1
   MetaNetX MNXR131128

255. Phospho-L-threonine transport via diffusion (extracellular to periplasm)
   L-Threonine O-3-phosphate [extracellular space] <-> L-Threonine O-3-phosphate [periplasm]
   Genes: k141_152_68 or k141_153_25 or k141_23_21 or k141_240_20 or k141_263_1
   MetaNetX MNXR104845

256. L-threonine transport via diffusion (extracellular to periplasm)
   L-Threonine [extracellular space] <-> L-Threonine [periplasm]
   Genes: k141_152_68 or k141_153_25 or k141_23_21 or k141_240_20 or k141_263_1
   Rhea 35019, 35020; MetaNetX MNXR104852

257. Thymine transport via diffusion (extracellular to periplasm)
   Thymine [extracellular space] <-> Thymine [periplasm]
   Genes: k141_152_68 or k141_153_25 or k141_23_21 or k141_240_20 or k141_263_1
   MetaNetX MNXR104853

258. Trimethylamine N-oxide transport via diffusion (extracellular to periplasm)
   Trimethylamine N-oxide [extracellular space] <-> Trimethylamine N-oxide [periplasm]
   Genes: k141_152_68 or k141_153_25 or k141_23_21 or k141_240_20 or k141_263_1
   MetaNetX MNXR104882

259. Trimethylamine transport via diffusion (extracellular to periplasm)
   Trimethylamine [extracellular space] <-> Trimethylamine [periplasm]
   Genes: k141_152_68 or k141_153_25 or k141_23_21 or k141_240_20 or k141_263_1
   MetaNetX MNXR104884

260. Trehalose transport via diffusion (extracellular to periplasm)
   Trehalose [extracellular space] <-> Trehalose [periplasm]
   Genes: k141_152_68 or k141_153_25 or k141_23_21 or k141_240_20 or k141_263_1
   Rhea 17629, 17630; MetaNetX MNXR104933

261. L-tryptophan transport via diffusion (extracellular to periplasm)
   L-Tryptophan [extracellular space] <-> L-Tryptophan [periplasm]
   Genes: k141_152_68 or k141_153_25 or k141_23_21 or k141_240_20 or k141_263_1
   MetaNetX MNXR104949

262. Thiosulfate transport via diffusion (extracellular to periplasm)
   Thiosulfate [extracellular space] <-> Thiosulfate [periplasm]
   Genes: k141_152_68 or k141_153_25 or k141_23_21 or k141_240_20 or k141_263_1
   Rhea 32807, 32808; MetaNetX MNXR104966

263. Tetracycline transport via diffusion (extracellular to periplasm)
   Tetracycline [extracellular space] <-> Tetracycline [periplasm]
   Genes: k141_153_25 or k141_23_21 or k141_240_20 or k141_263_1
   Rhea 35239, 35240; MetaNetX MNXR104976

264. Tyramine transport via diffusion (extracellular to periplasm)
   Tyramine [extracellular space] <-> Tyramine [periplasm]
   Genes: k141_152_68 or k141_153_25 or k141_23_21 or k141_240_20 or k141_263_1
   MetaNetX MNXR104985

265. Phopho-L-tyrosine transport via diffusion (extracellular to periplasm)
   Phosphotyrosine [extracellular space] <-> Phosphotyrosine [periplasm]
   Genes: k141_152_68 or k141_153_25 or k141_23_21 or k141_240_20 or k141_263_1
   MetaNetX MNXR104999

266. L-tyrosine transport via diffusion (extracellular to periplasm)
   L-Tyrosine [extracellular space] <-> L-Tyrosine [periplasm]
   Genes: k141_152_68 or k141_153_25 or k141_23_21 or k141_240_20 or k141_263_1
   MetaNetX MNXR105002

267. UDP-N-acetyl-D-glucosamine transport via diffusion (extracellular to periplasm)
   UDP-N-acetyl-D-glucosamine [extracellular space] <-> UDP-N-acetyl-D-glucosamine [periplasm]
   Genes: k141_152_68 or k141_153_25 or k141_23_21 or k141_240_20 or k141_263_1
   MetaNetX MNXR105021

268. UDP-N-acetyl-D-galactosamine transport via diffusion (extracellular to periplasm)
   UDP-N-acetyl-D-galactosamine [extracellular space] <-> UDP-N-acetyl-D-galactosamine [periplasm]
   Genes: k141_152_68 or k141_153_25 or k141_23_21 or k141_240_20 or k141_263_1
   MetaNetX MNXR105046

269. UDPgalactose transport via diffusion (extracellular to periplasm)
   UDPgalactose [extracellular space] <-> UDPgalactose [periplasm]
   Genes: k141_152_68 or k141_153_25 or k141_23_21 or k141_240_20 or k141_263_1
   MetaNetX MNXR105061

270. UDP-D-glucuronate transport via diffusion (extracellular to periplasm)
   UDP-D-glucuronate [extracellular space] <-> UDP-D-glucuronate [periplasm]
   Genes: k141_152_68 or k141_153_25 or k141_23_21 or k141_240_20 or k141_263_1
   MetaNetX MNXR105066

271. UDPglucose transport via diffusion (extracellular to periplasm)
   UDPglucose [extracellular space] <-> UDPglucose [periplasm]
   Genes: k141_152_68 or k141_153_25 or k141_23_21 or k141_240_20 or k141_263_1
   MetaNetX MNXR143086

272. UMP transport via diffusion (extracellular to periplasm)
   UMP [extracellular space] <-> UMP [periplasm]
   Genes: k141_152_68 or k141_153_25 or k141_23_21 or k141_240_20 or k141_263_1
   Rhea 27926, 27927; MetaNetX MNXR105127

273. Uric acid transport
   Urate [extracellular space] <-> Urate [periplasm]
   Genes: k141_153_25 or k141_23_21 or k141_240_20 or k141_263_1

274. Uracil transport via diffusion (extracellular to periplasm)
   Uracil [extracellular space] <-> Uracil [periplasm]
   Genes: k141_152_68 or k141_153_25 or k141_23_21 or k141_240_20 or k141_263_1
   Rhea 27318, 27319; MetaNetX MNXR105147

275. Urea transport via diffusion (extracellular to periplasm)
   Urea [extracellular space] <-> Urea [periplasm]
   Genes: k141_152_68 or k141_153_25 or k141_23_21 or k141_240_20 or k141_263_1
   Rhea 32799, 32800; MetaNetX MNXR105156

276. L-valine transport via diffusion (extracellular to periplasm)
   L-Valine [extracellular space] <-> L-Valine [periplasm]
   Genes: k141_152_68 or k141_153_25 or k141_23_21 or k141_240_20 or k141_263_1
   Rhea 29703, 29704; MetaNetX MNXR105190

277. Xanthine transport via diffusion (extracellular to periplasm)
   Xanthine [extracellular space] <-> Xanthine [periplasm]
   Genes: k141_152_68 or k141_153_25 or k141_23_21 or k141_240_20 or k141_263_1
   MetaNetX MNXR105226

278. XMP transport via diffusion (extracellular to periplasm)
   Xanthosine 5'-phosphate [extracellular space] <-> Xanthosine 5'-phosphate [periplasm]
   Genes: k141_152_68 or k141_153_25 or k141_23_21 or k141_240_20 or k141_263_1
   MetaNetX MNXR105231

279. Xanthosine transport via diffusion (extracellular to periplasm)
   Xanthosine [extracellular space] <-> Xanthosine [periplasm]
   Genes: k141_152_68 or k141_153_25 or k141_23_21 or k141_240_20 or k141_263_1
   MetaNetX MNXR105247

280. L-xylulose transport via diffusion (extracellular to periplasm)
   L-Xylulose [extracellular space] <-> L-Xylulose [periplasm]
   Genes: k141_152_68 or k141_153_25 or k141_23_21 or k141_240_20 or k141_263_1
   MetaNetX MNXR138931

281. D-xylose transport via diffusion (extracellular to periplasm)
   D-Xylose [extracellular space] <-> D-Xylose [periplasm]
   Genes: k141_152_68 or k141_153_25 or k141_23_21 or k141_240_20 or k141_263_1
   MetaNetX MNXR105270

282. Zinc (Zn+2) transport via diffusion (extracellular to periplasm)
   Zinc [extracellular space] <-> Zinc [periplasm]
   Genes: k141_152_68 or k141_153_25 or k141_23_21 or k141_240_20 or k141_263_1
   Rhea 29351, 29352; MetaNetX MNXR105280

Subsystem: Transport, Outer Membrane Porin